Ubiquinone and other terpenoid-quinone biosynthesis in Novosphingobium aromaticivorans (strain DSM 12444)
Subsystem of Path2Models BMID000000140503, a genome-scale metabolic model of Novosphingobium aromaticivorans (strain DSM 12444). It holds 23 reactions and 19 genes.
The model assigns no subsystems; reactions are grouped by the KEGG pathway of their KEGG reaction, so a group may be only a fragment of its pathway. Arrows are two-way because the pipeline did not curate directions.

- H(+) + 2-methoxy-6-(all-trans-octaprenyl)phenol + S-adenosyl-L-homocysteine ⇌ S-adenosyl-L-methionine + 3-(all-trans-octaprenyl)benzene-1,2-diol in the intracellular. S-adenosyl-L-methionine:3-(all-trans-octaprenyl)benzene-1,2-diol 2-O-methyltransferase (EC 2.1.1.222, 2.1.1.64), encoded by Saro_3303 or MetaCyc_GHBU_2954_MONOMER. KEGG R04988.
- 3-(all-trans-octaprenyl)benzene-1,2-diol + H2O + NADP(+) ⇌ H(+) + 2-octaprenylphenol + dioxygen + NADPH in the intracellular. R04987 (EC 1.14.13.-), encoded by Saro_0594 or MetaCyc_GHBU_601_MONOMER. KEGG R04987.
- H(+) + 4-hydroxy-3-octaprenylbenzoate ⇌ CO(2) + 2-octaprenylphenol in the intracellular. 3-octaprenyl-4-hydroxybenzoate carboxy-lyase (EC 4.1.1.-), encoded by Saro_3873 or MetaCyc_GHBU_3884_MONOMER or MetaCyc_GHBU_3888_MONOMER. KEGG R04986.
- H(+) + 4-Hydroxy-3-polyprenylbenzoate ⇌ CO(2) + 2-Polyprenylphenol in the intracellular. 4-hydroxy-3-polyprenylbenzoate carboxy-lyase (EC 4.1.1.-), encoded by Saro_3873. KEGG R04985.
- H2O + NADP(+) + 2-Polyprenyl-6-hydroxyphenol ⇌ H(+) + dioxygen + 2-Polyprenylphenol + NADPH in the intracellular. 2-polyprenylphenol,NADPH:oxygen oxidoreductase (6-hydroxylating), encoded by Saro_0594. KEGG R08768.
- CO(2) + homogentisate ⇌ 3-(4-hydroxyphenyl)pyruvate + dioxygen in the intracellular. 4-Hydroxyphenylpyruvate:oxygen oxidoreductase (hydroxylating,decarboxylating) (EC 1.13.11.27), encoded by Saro_0597 or Saro_1586 or MetaCyc_GHBU_604_MONOMER or MetaCyc_GHBU_1610_MONOMER. KEGG R02521.
- 2-oxoglutarate + L-tyrosine zwitterion ⇌ 3-(4-hydroxyphenyl)pyruvate + L-glutamate in the intracellular. L-tyrosine:2-oxoglutarate aminotransferase (EC 2.6.1.1, 2.6.1.5, 2.6.1.57, 2.6.1.9), encoded by Saro_0446 or Saro_0695 or Saro_0792. KEGG R00734.
- H2O + NADP(+) + 2-Polyprenyl-3-methyl-5-hydroxy-6-methoxy-1,4-benzoquinone ⇌ H(+) + dioxygen + NADPH + 2-Polyprenyl-3-methyl-6-methoxy-1,4-benzoquinone in the intracellular. R08775 (EC 1.14.13.-), encoded by Saro_0053. KEGG R08775.
- S-adenosyl-L-homocysteine + 2-Polyprenyl-3-methyl-6-methoxy-1,4-benzoquinone ⇌ S-adenosyl-L-methionine + 2-Polyprenyl-6-methoxy-1,4-benzoquinone in the intracellular. R08774 (EC 2.1.1.201), encoded by Saro_0595. KEGG R08774.
- H2O + 2-Polyprenyl-6-methoxy-1,4-benzoquinone ⇌ dioxygen + 2-Polyprenyl-6-methoxyphenol in the intracellular. R08773 (EC 1.14.13.-), encoded by Saro_2789. KEGG R08773.
- H(+) + S-adenosyl-L-homocysteine + 2-Polyprenyl-6-methoxyphenol ⇌ S-adenosyl-L-methionine + 2-Polyprenyl-6-hydroxyphenol in the intracellular. S-adenosyl-L-methionine:3-polyprenylcatechol 1-O-methyltransferase (EC 2.1.1.222), encoded by Saro_3303. KEGG R08769.
- S-adenosyl-L-homocysteine + Ubiquinone ⇌ S-adenosyl-L-methionine + 2-Polyprenyl-3-methyl-5-hydroxy-6-methoxy-1,4-benzoquinone in the intracellular. R08781 (EC 2.1.1.114, 2.1.1.64), encoded by Saro_3303. KEGG R08781.
- H(+) + S-adenosyl-L-homocysteine + Ubiquinone-8 ⇌ S-adenosyl-L-methionine + 5-hydroxy-6-methoxy-3-methyl-2-octaprenyl-1,4-benzoquinone in the intracellular. R05614 (EC 2.1.1.64), encoded by Saro_3303. KEGG R05614.
- H(+) + Phylloquinone + S-adenosyl-L-homocysteine ⇌ S-adenosyl-L-methionine + demethylphylloquinone in the intracellular. R06859 (EC 2.1.1.163), encoded by Saro_0595. KEGG R06859.
- H(+) + S-adenosyl-L-homocysteine + Menaquinone ⇌ S-adenosyl-L-methionine + 2-Demethylmenaquinone in the intracellular. S-adenosyl-L-methione:demethylmenaquinone methyltransferase (EC 2.1.1.163), encoded by Saro_0595. KEGG R04993.
- H(+) + S-adenosyl-L-homocysteine + 2-Octaprenyl-3-methyl-6-methoxy-1,4-benzoquinone ⇌ S-adenosyl-L-methionine + 6-methoxy-2-octaprenyl-1,4-benzoquinone in the intracellular. methyltransferase (EC 2.1.1.163, 2.1.1.201), encoded by Saro_0595. KEGG R04990.
- 2-methoxy-6-(all-trans-octaprenyl)phenol + dioxygen + NADPH ⇌ 6-methoxy-2-octaprenyl-1,4-benzoquinone + H2O + NADP(+) in the intracellular. R04989 (EC 1.14.13.-), encoded by Saro_2789. KEGG R04989.
- H(+) + H2O + NADP(+) + 2-Hexaprenyl-3-methyl-5-hydroxy-6-methoxy-1,4-benzoquinone ⇌ H(+) + dioxygen + NADPH + 2-Hexaprenyl-3-methyl-6-methoxy-1,4-benzoquinone in the intracellular. R04984 (EC 1.14.13.-), encoded by Saro_0053. KEGG R04984.
- H2O + 4-hydroxybenzoyl-CoA(4-) ⇌ H(+) + CoA + 4-hydroxybenzoate in the intracellular. 4-Hydroxybenzoyl-CoA hydrolase (EC 3.1.2.23), encoded by MetaCyc_GHBU_1026_MONOMER. KEGG R01301.
- H(+) + diphosphate(3-) + 4-Hydroxy-3-polyprenylbenzoate ⇌ 4-hydroxybenzoate + all-trans-Polyprenyl diphosphate in the intracellular. Polyisopentenylpyrolinate:4-hydroxybenzoate nonaprenyltransferase (EC 2.5.1.-, 2.5.1.39), encoded by Saro_0951. KEGG R05000.
- 4-hydroxybenzoate + all-trans-Octaprenyl diphosphate ⇌ diphosphate(3-) + 4-hydroxy-3-octaprenylbenzoate in the intracellular. all-trans-octaprenyl-diphosphate:4-hydroxybenzoate 3-octaprenyltransferase (EC 2.5.1.-, 2.5.1.39), encoded by Saro_0951. KEGG R05615.
- all-trans-Hexaprenyl diphosphate + 4-hydroxybenzoate ⇌ diphosphate(3-) + 3-hexaprenyl-4-hydroxybenzoate in the intracellular. R05616 (EC 2.5.1.-, 2.5.1.39), no gene assigned. KEGG R05616.
- H(+) + diphosphate(3-) + nonaprenyl-4-hydroxybenzoate ⇌ 4-hydroxybenzoate + Solanesyl diphosphate in the intracellular. solanesyl-diphosphate:4-hydroxybenzoate nonaprenyltransferase (EC 2.5.1.39), no gene assigned. KEGG R07273.